Glutathione metabolism in Helicobacter pylori HP260ASii
Subsystem of AGORA2 Helicobacter pylori HP260ASii, a genome-scale metabolic model of Helicobacter pylori HP260ASii, version 2.01. It holds 8 reactions and 7 genes.
Reactions are grouped by the subsystem they have in other AGORA2 strains.

1. (5-Glutamyl)-peptide:amino-acid 5-glutamyltransferase, EC 2.3.2.2
   L-3-Cyanoalanine + L-glutamate + H+ ⇌ gamma-Glutamyl-beta-cyanoalanine + H2O  (cytoplasm)
   Genes: HMPREF1450_RS05580

2. (5-Glutamyl)-peptide:amino-acid 5-glutamyltransferase, EC 2.3.2.2
   L-3-Cyanoalanine + L-glutamate + 2 H+ → gamma-Glutamyl-3-aminopropiononitrile + CO2 + H2O  (cytoplasm)
   Genes: HMPREF1450_RS05580

3. Alanyl Aminopeptidase (Cys-Gly), EC 3.4.11.1, 3.4.11.2, 3.4.11.23, 3.4.13.-, 3.4.13.18
   L-cysteinylglycine + H2O → L-cysteine + Glycine  (cytoplasm)
   Genes: HMPREF1450_RS05290 or WP_001951824.1 or HMPREF1450_RS06385

4. Gamma-Glutamylcysteine Synthetase, EC 6.3.2.2
   ATP + L-cysteine + L-glutamate → ADP + gamma-L-Glutamyl-L-cysteine + H+ + phosphate  (cytoplasm)

5. Glutathione Synthetase, EC 6.3.2.3
   ATP + gamma-L-Glutamyl-L-cysteine + Glycine → ADP + Reduced glutathione + H+ + phosphate  (cytoplasm)

6. Glutathione:poly(4-glutamyl-cysteinyl)glycine 4-glutamylcysteinyltransferase
   (gamma-Glutamylcysteine)n-glycine + Reduced glutathione ⇌ [Glu(-Cys)]n+1-Gly + Glycine  (cytoplasm)
   Genes: WP_001951853.1

7. Gamma-glutamyltransferase, EC 2.3.2.2
   L-cysteinylglycine + L-glutamate → Reduced glutathione + H2O  (cytoplasm)
   Genes: HMPREF1450_RS05580

8. trypanothione:hydroperoxide oxidoreductase
   N1,N8-Bis(glutathionyl)spermidine + Hydroperoxide ⇌ H2O + ROH + Trypanothione disulfide  (cytoplasm)
   Genes: WP_000961645.1 or WP_000412964.1

Genes: HMPREF1450_RS05580, HMPREF1450_RS05290, WP_001951824.1, HMPREF1450_RS06385, WP_001951853.1, WP_000961645.1, WP_000412964.1